One subsystem of SRR9274767.asm1 (Gibbons-Lab/2021_microbiome_course_data), a genome-scale metabolic model of an organism or community that the file does not name: 15 reactions and 18 genes.
The model file names no subsystems; reactions are grouped by the subsystem or pathway that their identifiers have in BiGG, VMH, KEGG or MetaCyc, so a group may be only a fragment of its pathway.

1. Oxoglutarate dehydrogenase (dihydrolipoamide S-succinyltransferase), EC 2.3.1.61
   CoA + S Succinyldihydrolipoamide → Dihydrolipoamide + Succinyl-CoA  (cytosol)
   Genes: k141_2026_3
   MetaNetX MNXR95656

2. Succinyl-CoA synthetase (ADP-forming), EC 6.2.1.5
   ATP + CoA + Succinate ⇌ ADP + Phosphate + Succinyl-CoA  (cytosol)
   Genes: k141_1639_15 or k141_865_2
   Rhea 17661, 17662; KEGG R00405; MetaNetX MNXR104635

3. Citrate synthase, EC 2.3.3.1, 2.3.3.16, 2.3.3.3
   Acetyl-CoA + H2O + Oxaloacetate → Citrate + CoA + H+  (cytosol)
   Genes: k141_2841_1 or k141_735_1
   Rhea 16845, 16846; KEGG R00351; MetaNetX MNXR96920

4. Aconitate hydratase, EC 4.2.1.3
   Citrate ⇌ Isocitrate  (cytosol)
   Genes: k141_846_1 or (k141_2051_3 and k141_2051_4)
   Rhea 10336, 10337; KEGG R01324; MetaNetX MNXR95384

5. Aconitase (half-reaction B, Isocitrate hydro-lyase), EC 4.2.1.3
   Cis-Aconitate + H2O ⇌ Isocitrate  (cytosol)
   Genes: k141_846_1
   Rhea 22144, 22145; KEGG R01900; MetaNetX MNXR95387

6. Isocitrate dehydrogenase (NADP), EC 1.1.1.42
   Isocitrate + NADP+ ⇌ 2-Oxoglutarate + CO2 + NADPH  (cytosol)
   Genes: k141_735_2
   Rhea 19629, 19630; KEGG R00267; MetaNetX MNXR100781

7. 2-Oxogluterate dehydrogenase, EC 1.2.1.52, 1.2.4.2, 1.8.1.4, 2.3.1.61
   2-Oxoglutarate + CoA + NAD+ → CO2 + NADH + Succinyl-CoA  (cytosol)
   Genes: k141_1639_18 or k141_898_4 or (k141_1639_18 and k141_2026_3)
   Rhea 27786, 27787; KEGG R08549; MetaNetX MNXR95655

8. MNXR84838
   2-Oxoglutarate + CoA + 2 Oxidized ferredoxin → CO2 + 2 Reduced ferredoxin + H+ + Succinyl-CoA  (cytosol)
   Genes: k141_1872_2 and k141_1872_3

9. 2 oxoglutarate decarboxylase, EC 4.1.1.71
   2-Oxoglutarate + H+ → CO2 + Succinic semialdehyde  (cytosol)
   Genes: k141_1064_5 or k141_827_1
   Rhea 10524, 10525; KEGG R00272; MetaNetX MNXR102243

10. Aconitase (half-reaction A, Citrate hydro-lyase), EC 4.2.1.3
   Citrate ⇌ Cis-Aconitate + H2O  (cytosol)
   Genes: k141_846_1
   Rhea 10228, 10229; KEGG R01325; MetaNetX MNXR95386

11. FRD, EC 1.3.5.1
   FADH2 + Fumarate → FAD + Succinate  (cytosol)
   Genes: k141_1639_20
   Rhea 30343, 30344; KEGG R00408; MetaNetX MNXR99636

12. Fumarate reductase
   Fumarate + Menaquinol 8 → Menaquinone 8 + Succinate  (cytosol)
   Genes: k141_1639_20
   Rhea 29215, 29216; MetaNetX MNXR99637

13. Fumarate reductase, EC 1.3.99.1
   2-Demethylmenaquinol 8 + Fumarate → 2-Demethylmenaquinone 8 + Succinate  (cytosol)
   Genes: k141_1639_20
   MetaNetX MNXR99639

14. Fumarase, EC 4.2.1.2
   Fumarate + H2O ⇌ L-Malate  (cytosol)
   Genes: k141_898_3
   Rhea 12460, 12461; KEGG R01082; MetaNetX MNXR99705

15. Succinate dehydrogenase, EC 1.3.5.1
   FADH2 + Fumarate → FAD + Succinate  (cytosol)
   Genes: k141_1639_20 or k141_508_1
   Rhea 30343, 30344; KEGG R00408; MetaNetX MNXR99636

Subsystem: Citric Acid Cycle